AGORA 1.03 Acinetobacter baumannii AB0057: Inositol phosphate metabolism
Organism: Acinetobacter baumannii AB0057
3 reactions and 1 gene.

1. Myo-Inositol 1-Phosphatase, EC 3.1.3.25
   Water + 1D-myo-inositol 1-phosphate(2-) -> myo-inositol + hydrogenphosphate  (cytosol)
   Genes: g.1744.peg.2504

2. Myo-Inositol 3-Phosphatase, EC 3.1.3.25
   Water + 1D-myo-inositol 3-phosphate(2-) -> myo-inositol + hydrogenphosphate  (cytosol)
   Genes: g.1744.peg.2504

3. Myo-Inositol 4-Phosphatase, EC 3.1.3.25
   Water + 1D-myo-inositol 4-phosphate(2-) -> myo-inositol + hydrogenphosphate  (cytosol)
   Genes: g.1744.peg.2504